Vitamin B6 metabolism in Staphylococcus aureus subsp. aureus DSM 20231
Subsystem of 1241616.6 (emmamglass/PATHGENN), a genome-scale metabolic model of Staphylococcus aureus subsp. aureus DSM 20231. It holds 7 reactions and 8 genes.
The model file names no subsystems; reactions are grouped by the subsystem or pathway that their identifiers have in BiGG, VMH, KEGG or MetaCyc, so a group may be only a fragment of its pathway.
Gene identifiers with a prefix, such as rhj:HZY79_12550, appear to be sequence matches in KEGG and can belong to other species.

- 4-(Phosphonooxy)-threonine + NAD <-> 2-Amino-3-oxo-4-phosphonooxybutyrate + NADH + H+ in the cytosol. NAD-dependent threonine 4-phosphate dehydrogenase (EC 1.1.1.262), encoded by rhj:HZY79_12550.
- H+ + 2-Amino-3-oxo-4-phosphonooxybutyrate -> 3-Amino-2-oxopropyl phosphate + CO2 in the cytosol. rxn05116, encoded by rhj:HZY79_12550.
- Pyridoxol + ATP <-> Pyridoxine phosphate + ADP + H+ in the cytosol. 2.7.1.35 (Plastidal) (EC 2.7.1.-), encoded by rsk:RSKD131_0231 or sau:SA0537.
- PM + ATP <-> Pyridoxamine phosphate + ADP + H+ in the cytosol. 2.7.1.35 (Plastidal), encoded by rsk:RSKD131_0231 or sau:SA0537.
- H2O + 4-(Phosphonooxy)-threonine -> 4-Hydroxy-L-threonine + Phosphate in the cytosol. O-Phospho-4-hydroxy-L-threonine phospho-lyase (adding water) (EC 4.2.3.1), encoded by sam:MW1216 or cfm:BJL90_20215.
- NADP + Pyridoxol <-> NADPH + H+ + Pyridoxal in the cytosol. PYRIDOXINE-4-DEHYDROGENASE-RXN (EC 1.1.1.65), encoded by eda:GWR55_17120 or lcy:LC20004_06985 or pcay:FRD00_18030.
- Pyridoxal + ATP <-> Pyridoxal phosphate + ADP + H+ in the cytosol. Rxnbwi-11.D (EC 2.7.1.35), encoded by rsk:RSKD131_0231 or sau:SA0537.